One subsystem of Odoribacter_splanchnicus_1651_6_DSM_20712 (opencobra/cobratoolbox), a genome-scale metabolic model of Odoribacter splanchnicus: 137 reactions and 18 genes.

reaction | equation | compartment | EC | gene rule | PMID
14-methyl-hexa-decanoyl-ACP[acyl-carrier-protein] transferase | 14-methyl-hexa-decanoyl-ACP + Coenzyme A <=> acyl carrier protein + fa12coa,Anteiso-C17:0 CoA Anteisoheptadecanoyl-CoA | cytosol | - | 709991.5.peg.3750 or 709991.5.peg.3191 | -
2-methylbutanoyl-CoA[acyl-carrier-protein] transferase | 2-methylbutanoyl-CoA(4-) + acyl carrier protein <=> 2-methylbutanoyl-ACP,2-methylbutyryl-ACP + Coenzyme A | cytosol | - | 709991.5.peg.3750 or 709991.5.peg.3191 | -
12-methyl-tetra-decanoyl-ACP[acyl-carrier-protein] transferase | 12-methyl-tetra-decanoyl-ACP + Coenzyme A <=> acyl carrier protein + fa4coa,Anteiso-C15:0 CoA Anteisopentadecanoyl-CoA | cytosol | - | 709991.5.peg.3750 or 709991.5.peg.3191 | -
2-methylpropionyl-CoA[acyl-carrier-protein] transferase | acyl carrier protein + isobutyryl-CoA(4-) <=> 2-methylpropionyl-ACP,isobutyryl-ACP + Coenzyme A | cytosol | - | 709991.5.peg.3750 or 709991.5.peg.3191 | -
14-methyl-pentadecanoyl-ACP[acyl-carrier-protein] transferase | 14-methyl-pentadecanoyl-ACP + Coenzyme A <=> acyl carrier protein + fa6coa,Iso-C16:0 CoA Isohexadecanoyl-CoA | cytosol | - | 709991.5.peg.3750 or 709991.5.peg.3191 | -
15-methyl-hexa-decanoyl-ACP[acyl-carrier-protein] transferase | 15-methyl-hexa-decanoyl-ACP + Coenzyme A <=> acyl carrier protein + fa11coa, Iso-C17:0 CoA Isoheptadecanoyl-CoA | cytosol | - | 709991.5.peg.3750 or 709991.5.peg.3191 | -
13-methyl-tetra-decanoyl-ACP[acyl-carrier-protein] transferase | 13-methyl-tetra-decanoyl-ACP + Coenzyme A <=> acyl carrier protein + fa3coa,Iso-C15:0 CoA Isopentadecanoyl-CoA | cytosol | - | 709991.5.peg.3750 or 709991.5.peg.3191 | -
12-methyl-tridecanoyl-ACP[acyl-carrier-protein] transferase | 12-methyl-tridecanoyl-ACP + Coenzyme A <=> acyl carrier protein + fa1coa,Iso-C14:0 CoA Isotetradecanoyl-CoA | cytosol | - | 709991.5.peg.3750 or 709991.5.peg.3191 | -
3-methylbutanoyl-CoA[acyl-carrier-protein] transferase | acyl carrier protein + Isovaleryl-CoA <=> 3-methylbutanoyl-ACP,isovaleryl-ACP + Coenzyme A | cytosol | - | 709991.5.peg.3750 or 709991.5.peg.3191 | -
hexadecanoyl-ACP[acyl-carrier-protein] transferase | Coenzyme A + Palmitoyl-ACP (n-C16:0ACP) <=> acyl carrier protein + Palmitoyl-CoA (n-C16:0CoA) | cytosol | - | 709991.5.peg.3750 or 709991.5.peg.3191 | -
stearyl-ACP[acyl-carrier-protein] transferase | Coenzyme A + Octadecanoyl-ACP (n-C18:0ACP) <=> acyl carrier protein + Stearoyl-CoA (n-C18:0CoA) | cytosol | - | 709991.5.peg.3750 or 709991.5.peg.3191 | -
tetradecanoyl-ACP[acyl-carrier-protein] transferase | Coenzyme A + Myristoyl-ACP (n-C14:0ACP) <=> acyl carrier protein + Tetradecanoyl-CoA (n-C14:0CoA) | cytosol | - | 709991.5.peg.3750 or 709991.5.peg.3191 | -
isoheptadecanoyl-1-acylglycerol-3-phosphate O-acyltransferase | 1-isoheptadecanoyl-sn-glycerol 3-phosphate (15-methyl-hexadecanoyl, iso-C17) + fa11coa, Iso-C17:0 CoA Isoheptadecanoyl-CoA => Coenzyme A + 1,2-diisoheptadecanoyl-sn-glycerol 3-phosphate (15-methyl-hexadecanoyl, iso-C17) | cytosol | - | - | -
isoheptadecanoyl-phosphatidate cytidylyltransferase | CTP + proton + 1,2-diisoheptadecanoyl-sn-glycerol 3-phosphate (15-methyl-hexadecanoyl, iso-C17) => CDP-1,2-diisoheptadecanoylglycerol (15-methyl-hexadecanoyl, iso-C17) + Diphosphate | cytosol | - | 709991.5.peg.517 | -
isoheptadecanoyl-CDPdiacylglycerolsn-glycerol-3-phosphate 3-phosphatidyltransferase | CDP-1,2-diisoheptadecanoylglycerol (15-methyl-hexadecanoyl, iso-C17) + Glycerol 3-phosphate => CMP + proton + Phosphatidylglycerophosphate (15-methyl-hexadecanoyl, iso-C17) | cytosol | - | - | -
isoheptadecanoyl-Phosphatidylglycerophosphate phosphohydrolase | Water + Phosphatidylglycerophosphate (15-methyl-hexadecanoyl, iso-C17) => Phosphatidylglycerol (15-methyl-hexadecanoyl, iso-C17) + hydrogenphosphate | cytosol | - | - | -
isoheptadecanoyl-cardiolipin synthase | 2 Phosphatidylglycerol (15-methyl-hexadecanoyl, iso-C17) <=> cardiolipin (15-methyl-hexadecanoyl, iso-C17) + Glycerol | cytosol | - | 709991.5.peg.3524 | -
myristoyl-cardiolipin synthase | 2 Phosphatidylglycerol (ditetradecanoyl, n-C14:0) <=> cardiolipin (tetratetradecanoyl, n-C14:0) + Glycerol | cytosol | - | 709991.5.peg.3524 | -
palmitoyl-cardiolipin synthase | 2 Phosphatidylglycerol (dihexadecanoyl, n-C16:0) <=> cardiolipin (tetrahexadecanoyl, n-C16:0) + Glycerol | cytosol | - | 709991.5.peg.3524 | -
stearoyl-cardiolipin synthase | 2 Phosphatidylglycerol (dioctadecanoyl, n-C18:0) <=> cardiolipin (tetraoctadecanoyl, n-C18:0) + Glycerol | cytosol | - | 709991.5.peg.3524 | -
anteisopentadecanoyl-cardiolipin synthase | 2 Phosphatidylglycerol (12-methyl-tetradecanoyl, anteiso-C15) <=> cardiolipin (12-methyl-tetradecanoyl, anteiso-C15) + Glycerol | cytosol | - | 709991.5.peg.3524 | -
anteisoheptadecanoyl-cardiolipin synthase | 2 Phosphatidylglycerol (14-methyl-hexadecanoyl, anteiso-C17) <=> cardiolipin (14-methyl-hexadecanoyl, anteiso-C17) + Glycerol | cytosol | - | 709991.5.peg.3524 | -
isotetradecanoyl-cardiolipin synthase | 2 Phosphatidylglycerol (12-methyltridecanoyl, iso-C14) <=> cardiolipin (12-methyl-tridecanoyl, iso-C14) + Glycerol | cytosol | - | 709991.5.peg.3524 | -
isopentadecanoyl-cardiolipin synthase | 2 Phosphatidylglycerol (13-methyltetradecanoyl, iso-C15) <=> cardiolipin (13-methyl-tetradecanoyl, iso-C15) + Glycerol | cytosol | - | 709991.5.peg.3524 | -
isohexadecanoyl-cardiolipin synthase | 2 Phosphatidylglycerol (14-methylpentadecanoyl, iso-C16) <=> cardiolipin (14-methyl-pentadecanoyl, iso-C16) + Glycerol | cytosol | - | 709991.5.peg.3524 | -
Glycerol Kinase | ATP + Glycerol => ADP + Glycerol 3-phosphate + proton | cytosol | 2.7.1.30 | 709991.5.peg.3543 | -
anteisoheptadecanoyl-glycerol-3-phosphate O-acyltransferase | fa12coa,Anteiso-C17:0 CoA Anteisoheptadecanoyl-CoA + Glycerol 3-phosphate => 1-anteisoheptadecanoyl-sn-glycerol 3-phosphate (14-methyl-hexadecanoyl, anteiso-C17) + Coenzyme A | cytosol | - | - | -
anteisoheptadecanoyl-1-acylglycerol-3-phosphate O-acyltransferase | 1-anteisoheptadecanoyl-sn-glycerol 3-phosphate (14-methyl-hexadecanoyl, anteiso-C17) + fa12coa,Anteiso-C17:0 CoA Anteisoheptadecanoyl-CoA => Coenzyme A + 1,2-dianteisoheptadecanoyl-sn-glycerol 3-phosphate (14-methyl-hexadecanoyl, anteiso-C17) | cytosol | - | - | -
anteisoheptadecanoyl-phosphatidate cytidylyltransferase | CTP + proton + 1,2-dianteisoheptadecanoyl-sn-glycerol 3-phosphate (14-methyl-hexadecanoyl, anteiso-C17) => CDP-1,2-dianteisoheptadecanoylglycerol (14-methyl-hexadecanoyl, anteiso-C17) + Diphosphate | cytosol | - | 709991.5.peg.517 | -
anteisoheptadecanoyl-CDPdiacylglycerolsn-glycerol-3-phosphate 3-phosphatidyltransferase | CDP-1,2-dianteisoheptadecanoylglycerol (14-methyl-hexadecanoyl, anteiso-C17) + Glycerol 3-phosphate => CMP + proton + Phosphatidylglycerophosphate (14-methyl-hexadecanoyl, anteiso-C17) | cytosol | - | - | -
anteisoheptadecanoyl-Phosphatidylglycerophosphate phosphohydrolase | Water + Phosphatidylglycerophosphate (14-methyl-hexadecanoyl, anteiso-C17) => Phosphatidylglycerol (14-methyl-hexadecanoyl, anteiso-C17) + hydrogenphosphate | cytosol | - | - | -
anteisoheptadecanoyl-CDPdiacylglycerol-serine O-phosphatidyltransferase | CDP-1,2-dianteisoheptadecanoylglycerol (14-methyl-hexadecanoyl, anteiso-C17) + L-serine => CMP + proton + Phosphatidylserine (14-methyl-hexadecanoyl, anteiso-C17) | cytosol | - | 709991.5.peg.3339 | -
anteisoheptadecanoyl-phosphatidylserine decarboxylase | proton + Phosphatidylserine (14-methyl-hexadecanoyl, anteiso-C17) => carbon dioxide + Phosphatidylethanolamine (14-methyl-hexadecanoyl, anteiso-C17) | cytosol | - | 709991.5.peg.516 | -
isoheptadecanoyl-glycerol-3-phosphate O-acyltransferase | Glycerol 3-phosphate + fa11coa, Iso-C17:0 CoA Isoheptadecanoyl-CoA => 1-isoheptadecanoyl-sn-glycerol 3-phosphate (15-methyl-hexadecanoyl, iso-C17) + Coenzyme A | cytosol | - | - | -
Glycerol-3-Phosphate Dehydrogenase (NAD) | Glycerol 3-phosphate + Nicotinamide adenine dinucleotide <=> Dihydroxyacetone phosphate + proton + Nicotinamide adenine dinucleotide - reduced | cytosol | 1.1.1.8, 1.1.1.94 | 709991.5.peg.1779 | -
Alkaline Phosphatase | Dihydroxyacetone phosphate + Water => glycerone + hydrogenphosphate | cytosol | 3.1.3, 3.1.3.1, 3.1.3.2 | 709991.5.peg.204 or 709991.5.peg.1757 or 709991.5.peg.2723 | -
glycerol-3-phosphate dehydrogenase (NADP) | Glycerol 3-phosphate + Nicotinamide adenine dinucleotide phosphate <=> Dihydroxyacetone phosphate + proton + Nicotinamide adenine dinucleotide phosphate - reduced | cytosol | 1.1.1.94 | 709991.5.peg.1779 | -
glycerol-3-phosphate dehydrogenase (ubiquinone-8) | Glycerol 3-phosphate + Ubiquinone-8 => Dihydroxyacetone phosphate + Ubiquinol-8 | cytosol | - | 709991.5.peg.3549 and 709991.5.peg.3548 | -
glycerol-3-phosphate dehydrogenase (menaquinone-8) | Glycerol 3-phosphate + Menaquinone 8 => Dihydroxyacetone phosphate + Menaquinol 8 | cytosol | - | 709991.5.peg.3549 and 709991.5.peg.3548 | -
glycerol-3-phosphate dehydrogenase (demethylmenaquinone-8) | 2-Demethylmenaquinone 8 + Glycerol 3-phosphate => 2-Demethylmenaquinol 8 + Dihydroxyacetone phosphate | cytosol | 1.1.99.5 | 709991.5.peg.3549 and 709991.5.peg.3548 | -
glycerol 3 phosphate dehydrogenase FAD irreversible | Flavin adenine dinucleotide oxidized + Glycerol 3-phosphate => Dihydroxyacetone phosphate + Flavin adenine dinucleotide reduced | cytosol | - | 709991.5.peg.3548 or 709991.5.peg.3549 | -
Phosphatidylglycerol synthase (n-C18:0) | CDP-1,2-dioctadecanoylglycerol + Glycerol 3-phosphate => CMP + proton + Phosphatidylglycerophosphate (dioctadecanoyl, n-C18:0) | cytosol | 2.7.8.5 | - | -
phosphatidylglycerol phosphate phosphatase (n-C18:0) | Water + Phosphatidylglycerophosphate (dioctadecanoyl, n-C18:0) => Phosphatidylglycerol (dioctadecanoyl, n-C18:0) + hydrogenphosphate | cytosol | 3.1.3.27 | - | -
Phospholipase A1 (phosphatidylglycerol, n-C18:0) | Water + Phosphatidylglycerol (dioctadecanoyl, n-C18:0) => 2-Acyl-sn-glycero-3-phosphoglycerol (n-C18:0) + proton + octadecanoate (n-C18:0) | cytosol | - | 709991.5.peg.404 | -
Phospholipase A1 (phosphatidylethanolamine, n-C18:0), reversed | 2-Acyl-sn-glycero-3-phosphoethanolamine (n-C18:0) + proton + octadecanoate (n-C18:0) => Water + phosphatidylethanolamine (dioctadecanoyl, n-C18:0) | cytosol | - | 709991.5.peg.404 | -
Phospholipase A2 (phosphatidylethanolamine, n-C18:0) | Water + phosphatidylethanolamine (dioctadecanoyl, n-C18:0) => 1-Acyl-sn-glycero-3-phosphoethanolamine (n-C18:0) + proton + octadecanoate (n-C18:0) | cytosol | - | 709991.5.peg.404 | -
Phospholipase A2 (phosphatidylglycerol, n-C18:0) | Water + Phosphatidylglycerol (dioctadecanoyl, n-C18:0) => 1-Acyl-sn-glycero-3-phosphoglycerol (n-C18:0) + proton + octadecanoate (n-C18:0) | cytosol | - | 709991.5.peg.404 | -
isoheptadecanoyl-CDPdiacylglycerol-serine O-phosphatidyltransferase | CDP-1,2-diisoheptadecanoylglycerol (15-methyl-hexadecanoyl, iso-C17) + L-serine => CMP + proton + Phosphatidylserine (15-methyl-hexadecanoyl, iso-C17) | cytosol | - | 709991.5.peg.3339 | -
isoheptadecanoyl-phosphatidylserine decarboxylase | proton + Phosphatidylserine (15-methyl-hexadecanoyl, iso-C17) => carbon dioxide + Phosphatidylethanolamine (15-methyl-hexadecanoyl, iso-C17) | cytosol | - | 709991.5.peg.516 | -
apolipoprotein N acyl transferase | Acetyl-CoA + Water + 2,3,4,5-Tetrahydrodipicolinate <=> N Acetyl L 2 amino 6 oxopimelate + Coenzyme A | cytosol | - | 709991.5.peg.997 | -
diacylglycerol kinase (n-C12:0) | 1,2-Diacyl-sn-glycerol (didodecanoyl, n-C12:0) + ATP => ADP + proton + 1,2-didodecanoyl-sn-glycerol 3-phosphate | cytosol | - | 709991.5.peg.1667 | -
CDP-diacylglycerol synthetase (n-C12:0) | CTP + proton + 1,2-didodecanoyl-sn-glycerol 3-phosphate => CDP-1,2-didodecanoylglycerol + Diphosphate | cytosol | 2.7.7.41 | 709991.5.peg.517 | -
Phosphatidylserine syntase (n-C12:0) | CDP-1,2-didodecanoylglycerol + L-serine => CMP + proton + phosphatidylserine (didodecanoyl, n-C12:0) | cytosol | 2.7.8.8 | 709991.5.peg.3339 | -
Phosphatidylserine decarboxylase (n-C12:0) | proton + phosphatidylserine (didodecanoyl, n-C12:0) => carbon dioxide + phosphatidylethanolamine (didodecanoyl, n-C12:0) | cytosol | 4.1.1.65 | 709991.5.peg.516 | -
Phospholipase A1 (phosphatidylethanolamine, n-C12:0) | Water + phosphatidylethanolamine (didodecanoyl, n-C12:0) => 2-Acyl-sn-glycero-3-phosphoethanolamine (n-C12:0) + laurate + proton | cytosol | - | 709991.5.peg.404 | -
Phospholipase A2 (phosphatidylethanolamine, n-C12:0) | Water + phosphatidylethanolamine (didodecanoyl, n-C12:0) => 1-Acyl-sn-glycero-3-phosphoethanolamine (n-C12:0) + laurate + proton | cytosol | - | 709991.5.peg.404 | -
Phospholipase A1 (phosphatidate, n-C12:0) | Water + 1,2-didodecanoyl-sn-glycerol 3-phosphate => 2-dodecanoyl-sn-glycerol 3-phosphate + laurate | cytosol | - | 709991.5.peg.404 | -
Phospholipase A2 (phosphatidate, n-C12:0) | Water + 1,2-didodecanoyl-sn-glycerol 3-phosphate => 1-acyl-sn-glycerol 3-phosphate(2-) + laurate + proton | cytosol | - | 709991.5.peg.404 | -
diacylglycerol kinase (n-C14:0) | 1,2-Diacyl-sn-glycerol (ditetradecanoyl, n-C14:0) + ATP => ADP + proton + 1,2-ditetradecanoyl-sn-glycerol 3-phosphate | cytosol | - | 709991.5.peg.1667 | -
CDP-diacylglycerol synthetase (n-C14:0) | CTP + proton + 1,2-ditetradecanoyl-sn-glycerol 3-phosphate => CDP-1,2-ditetradecanoylglycerol + Diphosphate | cytosol | 2.7.7.41 | 709991.5.peg.517 | -
Phosphatidylserine syntase (n-C14:0) | CDP-1,2-ditetradecanoylglycerol + L-serine => CMP + proton + phosphatidylserine (ditetradecanoyl, n-C14:0) | cytosol | - | 709991.5.peg.3339 | -
Phosphatidylserine decarboxylase (n-C14:0) | proton + phosphatidylserine (ditetradecanoyl, n-C14:0) => carbon dioxide + phosphatidylethanolamine (ditetradecanoyl, n-C14:0) | cytosol | - | 709991.5.peg.516 | -
Phospholipase A1 (phosphatidylethanolamine, n-C14:0) | Water + phosphatidylethanolamine (ditetradecanoyl, n-C14:0) => 2-Acyl-sn-glycero-3-phosphoethanolamine (n-C14:0) + proton + tetradecanoate (n-C14:0) | cytosol | - | 709991.5.peg.404 | -
Phospholipase A2 (phosphatidylethanolamine, n-C14:0) | Water + phosphatidylethanolamine (ditetradecanoyl, n-C14:0) => 1-Acyl-sn-glycero-3-phosphoethanolamine (n-C14:0) + proton + tetradecanoate (n-C14:0) | cytosol | - | 709991.5.peg.404 | -
Phospholipase A1 (phosphatidate, n-C14:0) | Water + 1,2-ditetradecanoyl-sn-glycerol 3-phosphate => 2-tetradecanoyl-sn-glycerol 3-phosphate + tetradecanoate (n-C14:0) | cytosol | - | 709991.5.peg.404 | -
Phospholipase A2 (phosphatidate, n-C14:0) | Water + 1,2-ditetradecanoyl-sn-glycerol 3-phosphate => 1-tetradecanoyl-sn-glycerol 3-phosphate + proton + tetradecanoate (n-C14:0) | cytosol | - | 709991.5.peg.404 | -
diacylglycerol kinase (n-C14:1) | 1,2-Diacyl-sn-glycerol (ditetradec-7-enoyl, n-C14:1) + ATP => ADP + proton + 1,2-ditetradec-7-enoyl-sn-glycerol 3-phosphate | cytosol | - | 709991.5.peg.1667 | -
CDP-diacylglycerol synthetase (n-C14:1) | CTP + proton + 1,2-ditetradec-7-enoyl-sn-glycerol 3-phosphate => CDP-1,2-ditetradec-7-enoylglycerol + Diphosphate | cytosol | 2.7.7.41 | 709991.5.peg.517 | -
Phosphatidylserine syntase (n-C14:1) | CDP-1,2-ditetradec-7-enoylglycerol + L-serine => CMP + proton + phosphatidylserine (ditetradec-7-enoyl, n-C14:1) | cytosol | - | 709991.5.peg.3339 | -
Phosphatidylserine decarboxylase (n-C14:1) | proton + phosphatidylserine (ditetradec-7-enoyl, n-C14:1) => carbon dioxide + phosphatidylethanolamine (ditetradec-7-enoyl, n-C14:1) | cytosol | - | 709991.5.peg.516 | -
Phospholipase A1 (phosphatidylethanolamine, n-C14:1) | Water + phosphatidylethanolamine (ditetradec-7-enoyl, n-C14:1) => 2-Acyl-sn-glycero-3-phosphoethanolamine (n-C14:1) + proton + tetradecenoate (n-C14:1) | cytosol | - | 709991.5.peg.404 | -
Phospholipase A2 (phosphatidylethanolamine, n-C14:1) | Water + phosphatidylethanolamine (ditetradec-7-enoyl, n-C14:1) => 1-Acyl-sn-glycero-3-phosphoethanolamine (n-C14:1) + proton + tetradecenoate (n-C14:1) | cytosol | - | 709991.5.peg.404 | -
Phospholipase A1 (phosphatidate, n-C14:1) | Water + 1,2-ditetradec-7-enoyl-sn-glycerol 3-phosphate => 2-tetradec-7-enoyl-sn-glycerol 3-phosphate + tetradecenoate (n-C14:1) | cytosol | - | 709991.5.peg.404 | -
Phospholipase A2 (phosphatidate, n-C14:1) | Water + 1,2-ditetradec-7-enoyl-sn-glycerol 3-phosphate => 1-tetradec-7-enoyl-sn-glycerol 3-phosphate + proton + tetradecenoate (n-C14:1) | cytosol | - | 709991.5.peg.404 | -
diacylglycerol kinase (n-C16:0) | 1,2-Diacyl-sn-glycerol (dihexadecanoyl, n-C16:0) + ATP => ADP + proton + 1,2-dihexadecanoyl-sn-glycerol 3-phosphate | cytosol | 2.7.1.107 | 709991.5.peg.1667 | -
CDP-diacylglycerol synthetase (n-C16:0) | CTP + proton + 1,2-dihexadecanoyl-sn-glycerol 3-phosphate => CDP-1,2-dihexadecanoylglycerol + Diphosphate | cytosol | 2.7.7.41 | 709991.5.peg.517 | -
Phosphatidylserine syntase (n-C16:0) | CDP-1,2-dihexadecanoylglycerol + L-serine => CMP + proton + phosphatidylserine (dihexadecanoyl, n-C16:0) | cytosol | 2.7.8.8 | 709991.5.peg.3339 | -
Phosphatidylserine decarboxylase (n-C16:0) | proton + phosphatidylserine (dihexadecanoyl, n-C16:0) => carbon dioxide + phosphatidylethanolamine (dihexadecanoyl, n-C16:0) | cytosol | 4.1.1.65 | 709991.5.peg.516 | -
Phospholipase A1 (phosphatidylethanolamine, n-C16:0) | Water + phosphatidylethanolamine (dihexadecanoyl, n-C16:0) => 2-Acyl-sn-glycero-3-phosphoethanolamine (n-C16:0) + proton + Hexadecanoate (n-C16:0) | cytosol | 3.1.1.32 | 709991.5.peg.404 | -
Phospholipase A2 (phosphatidylethanolamine, n-C16:0) | Water + phosphatidylethanolamine (dihexadecanoyl, n-C16:0) => 1-Acyl-sn-glycero-3-phosphoethanolamine (n-C16:0) + proton + Hexadecanoate (n-C16:0) | cytosol | - | 709991.5.peg.404 | -
Phospholipase A1 (phosphatidate, n-C16:0) | Water + 1,2-dihexadecanoyl-sn-glycerol 3-phosphate => 2-hexadecanoyl-sn-glycerol 3-phosphate + Hexadecanoate (n-C16:0) | cytosol | - | 709991.5.peg.404 | -
Phospholipase A2 (phosphatidate, n-C16:0) | Water + 1,2-dihexadecanoyl-sn-glycerol 3-phosphate => 1-hexadecanoyl-sn-glycerol 3-phosphate + proton + Hexadecanoate (n-C16:0) | cytosol | - | 709991.5.peg.404 | -
diacylglycerol kinase (n-C16:1) | 1,2-Diacyl-sn-glycerol (dihexadec-9-enoyl, n-C16:1) + ATP => ADP + proton + 1,2-dihexadec-9-enoyl-sn-glycerol 3-phosphate | cytosol | - | 709991.5.peg.1667 | -
CDP-diacylglycerol synthetase (n-C16:1) | CTP + proton + 1,2-dihexadec-9-enoyl-sn-glycerol 3-phosphate => CDP-1,2-dihexadec-9-enoylglycerol + Diphosphate | cytosol | 2.7.7.41 | 709991.5.peg.517 | -
Phosphatidylserine syntase (n-C16:1) | CDP-1,2-dihexadec-9-enoylglycerol + L-serine => CMP + proton + phosphatidylserine (dihexadec-9-enoyl, n-C16:1) | cytosol | 2.7.8.8 | 709991.5.peg.3339 | -
Phosphatidylserine decarboxylase (n-C16:1) | proton + phosphatidylserine (dihexadec-9-enoyl, n-C16:1) => carbon dioxide + phosphatidylethanolamine (dihexadec-9enoyl, n-C16:1) | cytosol | 4.1.1.65 | 709991.5.peg.516 | -
Phospholipase A1 (phosphatidylethanolamine, n-C16:1) | Water + phosphatidylethanolamine (dihexadec-9enoyl, n-C16:1) => 2-Acyl-sn-glycero-3-phosphoethanolamine (n-C16:1) + proton + Hexadecenoate (n-C16:1) | cytosol | - | 709991.5.peg.404 | -
Phospholipase A2 (phosphatidylethanolamine, n-C16:1) | Water + phosphatidylethanolamine (dihexadec-9enoyl, n-C16:1) => 1-Acyl-sn-glycero-3-phosphoethanolamine (n-C16:1) + proton + Hexadecenoate (n-C16:1) | cytosol | - | 709991.5.peg.404 | -
Phospholipase A1 (phosphatidate, n-C16:1) | Water + 1,2-dihexadec-9-enoyl-sn-glycerol 3-phosphate => 2-hexadec-9-enoyl-sn-glycerol 3-phosphate + Hexadecenoate (n-C16:1) | cytosol | - | 709991.5.peg.404 | -
Phospholipase A2 (phosphatidate, n-C16:1) | Water + 1,2-dihexadec-9-enoyl-sn-glycerol 3-phosphate => 1-hexadec-9-enoyl-sn-glycerol 3-phosphate + proton + Hexadecenoate (n-C16:1) | cytosol | - | 709991.5.peg.404 | -
diacylglycerol kinase (n-C18:0) | 1,2-Diacyl-sn-glycerol (dioctadecanoyl, n-C18:0) + ATP => ADP + proton + 1,2-dioctadecanoyl-sn-glycerol 3-phosphate | cytosol | - | 709991.5.peg.1667 | -
CDP-diacylglycerol synthetase (n-C18:0) | CTP + proton + 1,2-dioctadecanoyl-sn-glycerol 3-phosphate => CDP-1,2-dioctadecanoylglycerol + Diphosphate | cytosol | 2.7.7.41 | 709991.5.peg.517 | -
Phosphatidylserine syntase (n-C18:0) | CDP-1,2-dioctadecanoylglycerol + L-serine => CMP + proton + phosphatidylserine (dioctadecanoyl, n-C18:0) | cytosol | 2.7.8.8 | 709991.5.peg.3339 | -
Phosphatidylserine decarboxylase (n-C18:0) | proton + phosphatidylserine (dioctadecanoyl, n-C18:0) => carbon dioxide + phosphatidylethanolamine (dioctadecanoyl, n-C18:0) | cytosol | 4.1.1.65 | 709991.5.peg.516 | -
Phospholipase A1 (phosphatidate, n-C18:0) | Water + 1,2-dioctadecanoyl-sn-glycerol 3-phosphate => 2-octadecanoyl-sn-glycerol 3-phosphate + octadecanoate (n-C18:0) | cytosol | - | 709991.5.peg.404 | -
Phospholipase A2 (phosphatidate, n-C18:0) | Water + 1,2-dioctadecanoyl-sn-glycerol 3-phosphate => 1-octadecanoyl-sn-glycerol 3-phosphate + proton + octadecanoate (n-C18:0) | cytosol | - | 709991.5.peg.404 | -
diacylglycerol kinase (n-C18:1) | 1,2-Diacyl-sn-glycerol (dioctadec-11-enoyl, n-C18:1) + ATP => ADP + proton + 1,2-dioctadec-11-enoyl-sn-glycerol 3-phosphate | cytosol | - | 709991.5.peg.1667 | -
CDP-diacylglycerol synthetase (n-C18:1) | CTP + proton + 1,2-dioctadec-11-enoyl-sn-glycerol 3-phosphate => CDP-1,2-dioctadec-11-enoylglycerol + Diphosphate | cytosol | 2.7.7.41 | 709991.5.peg.517 | -
Phosphatidylserine syntase (n-C18:1) | CDP-1,2-dioctadec-11-enoylglycerol + L-serine => CMP + proton + phosphatidylserine (dioctadec-11-enoyl, n-C18:1) | cytosol | 2.7.8.8 | 709991.5.peg.3339 | -
Phosphatidylserine decarboxylase (n-C18:1) | proton + phosphatidylserine (dioctadec-11-enoyl, n-C18:1) => carbon dioxide + phosphatidylethanolamine (dioctadec-11-enoyl, n-C18:1) | cytosol | 4.1.1.65 | 709991.5.peg.516 | -
Phospholipase A1 (phosphatidylethanolamine, n-C18:1) | Water + phosphatidylethanolamine (dioctadec-11-enoyl, n-C18:1) => 2-Acyl-sn-glycero-3-phosphoethanolamine (n-C18:1) + proton + octadecenoate (n-C18:1) | cytosol | - | 709991.5.peg.404 | -
Phospholipase A2 (phosphatidylethanolamine, n-C18:1) | Water + phosphatidylethanolamine (dioctadec-11-enoyl, n-C18:1) => 1-Acyl-sn-glycero-3-phosphoethanolamine (n-C18:1) + proton + octadecenoate (n-C18:1) | cytosol | - | 709991.5.peg.404 | -
Phospholipase A1 (phosphatidate, n-C18:1) | Water + 1,2-dioctadec-11-enoyl-sn-glycerol 3-phosphate => 2-octadec-11-enoyl-sn-glycerol 3-phosphate + octadecenoate (n-C18:1) | cytosol | - | 709991.5.peg.404 | -
Phospholipase A2 (phosphatidate, n-C18:1) | Water + 1,2-dioctadec-11-enoyl-sn-glycerol 3-phosphate => 1-octadec-11-enoyl-sn-glycerol 3-phosphate + proton + octadecenoate (n-C18:1) | cytosol | - | 709991.5.peg.404 | -
Glycerophosphodiester Phosphodiesterase (Glycerophosphocholine) | sn-Glycero-3-phosphocholine + Water => Choline + Glycerol 3-phosphate + proton | cytosol | 3.1.4.2, 3.1.4.46 | 709991.5.peg.3557 or 709991.5.peg.1247 | -
Glycerophosphodiester phosphodiesterase (Glycerophosphoethanolamine) | sn-Glycero-3-phosphoethanolamine + Water => Ethanolamine + Glycerol 3-phosphate + proton | cytosol | 3.1.4.2, 3.1.4.46 | 709991.5.peg.3557 or 709991.5.peg.1247 | -
Glycerophosphodiester phosphodiesterase (Glycerophosphoglycerol) | Glycerophosphoglycerol + Water => Glycerol 3-phosphate + Glycerol + proton | cytosol | 3.1.4.46 | 709991.5.peg.3557 or 709991.5.peg.1247 | -
anteisoheptadecanoyl-Diacylglycerol kinase | 1,2-Dianteisoheptadecanoyl-sn-glycerol + ATP => ADP + proton + 1,2-dianteisoheptadecanoyl-sn-glycerol 3-phosphate (14-methyl-hexadecanoyl, anteiso-C17) | cytosol | - | 709991.5.peg.1667 | -
anteisopentadecanoyl-Diacylglycerol kinase | 1,2-Dianteisopentadecanoyl-sn-glycerol + ATP => ADP + proton + 1,2-dianteisopentadecanoyl-sn-glycerol 3-phosphate (12-methyl-tetradecanoyl, anteiso-C15) | cytosol | - | 709991.5.peg.1667 | -
anteisopentadecanoyl-phosphatidate cytidylyltransferase | CTP + proton + 1,2-dianteisopentadecanoyl-sn-glycerol 3-phosphate (12-methyl-tetradecanoyl, anteiso-C15) => CDP-1,2-dianteisopentadecanoylglycerol (12-methyl-tetradecanoyl, anteiso-C15) + Diphosphate | cytosol | - | 709991.5.peg.517 | -
anteisopentadecanoyl-CDPdiacylglycerol-serine O-phosphatidyltransferase | CDP-1,2-dianteisopentadecanoylglycerol (12-methyl-tetradecanoyl, anteiso-C15) + L-serine => CMP + proton + Phosphatidylserine (12-methyl-tetradecanoyl, anteiso-C15) | cytosol | - | 709991.5.peg.3339 | -
anteisopentadecanoyl-phosphatidylserine decarboxylase | proton + Phosphatidylserine (12-methyl-tetradecanoyl, anteiso-C15) => carbon dioxide + Phosphatidylethanolamine (12-methyl-tetradecanoyl, anteiso-C15) | cytosol | - | 709991.5.peg.516 | -
isoheptadecanoyl-Diacylglycerol kinase | 1,2-Diisoheptadecanoyl-sn-glycerol + ATP => ADP + proton + 1,2-diisoheptadecanoyl-sn-glycerol 3-phosphate (15-methyl-hexadecanoyl, iso-C17) | cytosol | - | 709991.5.peg.1667 | -
isohexadecanoyl-Diacylglycerol kinase | 1,2-Diisohexadecanoyl-sn-glycerol + ATP => ADP + proton + 1,2-diisohexadecanoyl-sn-glycerol 3-phosphate (14-methyl-pentadecanoyl, iso-C16) | cytosol | - | 709991.5.peg.1667 | -
isohexadecanoyl-phosphatidate cytidylyltransferase | CTP + proton + 1,2-diisohexadecanoyl-sn-glycerol 3-phosphate (14-methyl-pentadecanoyl, iso-C16) => CDP-1,2-diisohexadecanoylglycerol (14-methyl-pentadecanoyl, iso-C16) + Diphosphate | cytosol | - | 709991.5.peg.517 | -
isohexadecanoyl-CDPdiacylglycerol-serine O-phosphatidyltransferase | CDP-1,2-diisohexadecanoylglycerol (14-methyl-pentadecanoyl, iso-C16) + L-serine => CMP + proton + Phosphatidylserine (14-methyl-pentadecanoyl, iso-C16) | cytosol | - | 709991.5.peg.3339 | -
isohexadecanoyl-phosphatidylserine decarboxylase | proton + Phosphatidylserine (14-methyl-pentadecanoyl, iso-C16) => carbon dioxide + Phosphatidylethanolamine (14-methyl-pentadecanoyl, iso-C16) | cytosol | - | 709991.5.peg.516 | -
isopentadecanoyl-Diacylglycerol kinase | 1,2-Diisopentadecanoyl-sn-glycerol + ATP => ADP + proton + 1,2-diisopentadecanoyl-sn-glycerol 3-phosphate (13-methyl-tetradecanoyl, iso-C15) | cytosol | - | 709991.5.peg.1667 | -
isopentadecanoyl-phosphatidate cytidylyltransferase | CTP + proton + 1,2-diisopentadecanoyl-sn-glycerol 3-phosphate (13-methyl-tetradecanoyl, iso-C15) => CDP-1,2-diisopentadecanoylglycerol (13-methyl-tetradecanoyl, iso-C15) + Diphosphate | cytosol | - | 709991.5.peg.517 | -
isopentadecanoyl-CDPdiacylglycerol-serine O-phosphatidyltransferase | CDP-1,2-diisopentadecanoylglycerol (13-methyl-tetradecanoyl, iso-C15) + L-serine => CMP + proton + Phosphatidylserine (13-methyl-tetradecanoyl, iso-C15) | cytosol | - | 709991.5.peg.3339 | -
isopentadecanoyl-phosphatidylserine decarboxylase | proton + Phosphatidylserine (13-methyl-tetradecanoyl, iso-C15) => carbon dioxide + Phosphatidylethanolamine (13-methyl-tetradecanoyl, iso-C15) | cytosol | - | 709991.5.peg.516 | -
isotetradecanoyl-Diacylglycerol kinase | 1,2-Diisotetradecanoyl-sn-glycerol + ATP => ADP + proton + 1,2-diisotetradecanoyl-sn-glycerol 3-phosphate (12-methyl-tridecanoyl, iso-C14) | cytosol | - | 709991.5.peg.1667 | -
isotetradecanoyl-phosphatidate cytidylyltransferase | CTP + proton + 1,2-diisotetradecanoyl-sn-glycerol 3-phosphate (12-methyl-tridecanoyl, iso-C14) => CDP-1,2-diisotetradecanoylglycerol (12-methyl-tridecanoyl, iso-C14) + Diphosphate | cytosol | - | 709991.5.peg.517 | -
isotetradecanoyl-CDPdiacylglycerol-serine O-phosphatidyltransferase | CDP-1,2-diisotetradecanoylglycerol (12-methyl-tridecanoyl, iso-C14) + L-serine => CMP + proton + Phosphatidylserine (12-methyl-tridecanoyl, iso-C14) | cytosol | - | 709991.5.peg.3339 | -
isotetradecanoyl-phosphatidylserine decarboxylase | proton + Phosphatidylserine (12-methyl-tridecanoyl, iso-C14) => carbon dioxide + Phosphatidylethanolamine (12-methyl-tridecanoyl, iso-C14) | cytosol | - | 709991.5.peg.516 | -
Phospholipase A1 (phosphatidylglycerol, n-C12:0) | Water + Phosphatidylglycerol (didodecanoyl, n-C12:0) => 2-Acyl-sn-glycero-3-phosphoglycerol (n-C12:0) + laurate + proton | cytosol | - | 709991.5.peg.404 | -
Phospholipase A1 (phosphatidylglycerol, n-C14:0) | Water + Phosphatidylglycerol (ditetradecanoyl, n-C14:0) => 2-Acyl-sn-glycero-3-phosphoglycerol (n-C14:0) + proton + tetradecanoate (n-C14:0) | cytosol | - | 709991.5.peg.404 | -
Phospholipase A1 (phosphatidylglycerol, n-C14:1) | Water + Phosphatidylglycerol (ditetradec-7-enoyl, n-C14:1) => 2-Acyl-sn-glycero-3-phosphoglycerol (n-C14:1) + proton + tetradecenoate (n-C14:1) | cytosol | - | 709991.5.peg.404 | -
Phospholipase A1 (phosphatidylglycerol, n-C16:0) | Water + Phosphatidylglycerol (dihexadecanoyl, n-C16:0) => 2-Acyl-sn-glycero-3-phosphoglycerol (n-C16:0) + proton + Hexadecanoate (n-C16:0) | cytosol | - | 709991.5.peg.404 | -
Phospholipase A1 (phosphatidylglycerol, n-C16:1) | Water + Phosphatidylglycerol (dihexadec-9-enoyl, n-C16:1) => 2-Acyl-sn-glycero-3-phosphoglycerol (n-C16:1) + proton + Hexadecenoate (n-C16:1) | cytosol | - | 709991.5.peg.404 | -
Phospholipase A1 (phosphatidylglycerol, n-C18:1) | Water + Phosphatidylglycerol (dioctadec-11-enoyl, n-C18:1) => 2-Acyl-sn-glycero-3-phosphoglycerol (n-C18:1) + proton + octadecenoate (n-C18:1) | cytosol | - | 709991.5.peg.404 | -
Phospholipase A2 (phosphatidylglycerol, n-C12:0) | Water + Phosphatidylglycerol (didodecanoyl, n-C12:0) => 1-Acyl-sn-glycero-3-phosphoglycerol (n-C12:0) + laurate + proton | cytosol | - | 709991.5.peg.404 | -
Phospholipase A2 (phosphatidylglycerol, n-C14:0) | Water + Phosphatidylglycerol (ditetradecanoyl, n-C14:0) => 1-Acyl-sn-glycero-3-phosphoglycerol (n-C14:0) + proton + tetradecanoate (n-C14:0) | cytosol | - | 709991.5.peg.404 | -
Phospholipase A2 (phosphatidylglycerol, n-C14:1) | Water + Phosphatidylglycerol (ditetradec-7-enoyl, n-C14:1) => 1-Acyl-sn-glycero-3-phosphoglycerol (n-C14:1) + proton + tetradecenoate (n-C14:1) | cytosol | - | 709991.5.peg.404 | -
Phospholipase A2 (phosphatidylglycerol, n-C16:0) | Water + Phosphatidylglycerol (dihexadecanoyl, n-C16:0) => 1-Acyl-sn-glycero-3-phosphoglycerol (n-C16:0) + proton + Hexadecanoate (n-C16:0) | cytosol | - | 709991.5.peg.404 | -
Phospholipase A2 (phosphatidylglycerol, n-C16:1) | Water + Phosphatidylglycerol (dihexadec-9-enoyl, n-C16:1) => 1-Acyl-sn-glycero-3-phosphoglycerol (n-C16:1) + proton + Hexadecenoate (n-C16:1) | cytosol | - | 709991.5.peg.404 | -
Phospholipase A2 (phosphatidylglycerol, n-C18:1) | Water + Phosphatidylglycerol (dioctadec-11-enoyl, n-C18:1) => 1-Acyl-sn-glycero-3-phosphoglycerol (n-C18:1) + proton + octadecenoate (n-C18:1) | cytosol | - | 709991.5.peg.404 | -

Genes: 709991.5.peg.3750, 709991.5.peg.3191, 709991.5.peg.204, 709991.5.peg.1757, 709991.5.peg.2723, 709991.5.peg.997, 709991.5.peg.3524, 709991.5.peg.1667, 709991.5.peg.517, 709991.5.peg.1779, 709991.5.peg.3549, 709991.5.peg.3548, 709991.5.peg.3543, 709991.5.peg.3557, 709991.5.peg.1247, 709991.5.peg.404, 709991.5.peg.516, 709991.5.peg.3339

Subsystem: Glycerophospholipid metabolism